Glycolysis / Gluconeogenesis in Latilactobacillus curvatus
Subsystem of Latilactobacillus_curvatus_ELA204029_testmultiplegenomes (TheMEMOLab/SalmonMicrobialGenomeAtlas_SMGA), a genome-scale metabolic model of Latilactobacillus curvatus. It holds 15 reactions and 21 genes.
The model file names no subsystems; reactions are grouped by the subsystem or pathway that their identifiers have in BiGG, VMH, KEGG or MetaCyc, so a group may be only a fragment of its pathway.

- D-Glycerate 2-phosphate <-> H2O + Phosphoenolpyruvate in the cytosol. 2 phospho D glycerate hydro lyase phosphoenolpyruvate forming (EC 4.2.1.11), encoded by Latilactobacillus_curvatus_ELA204029__testmultiplegenomes.RAST.CDS.407.
- ADP + H+ + Phosphoenolpyruvate -> ATP + Pyruvate in the cytosol. ATP pyruvate 2 O phosphotransferase (EC 2.7.1.40), encoded by Latilactobacillus_curvatus_ELA204029__testmultiplegenomes.RAST.CDS.38.
- H+ + Pyruvate + Thiamine diphosphate -> Hydroxy ethyl Thiamin diphosphate + CO2 in the cytosol. pyruvate thiamin diphosphate acetaldehydetransferase decarboxylating (EC 1.2.4.1, 2.2.1.6, 4.1.1.1), encoded by Latilactobacillus_curvatus_ELA204029__testmultiplegenomes.RAST.CDS.84 or (Latilactobacillus_curvatus_ELA204029__testmultiplegenomes.RAST.CDS.1027 and Latilactobacillus_curvatus_ELA204029__testmultiplegenomes.RAST.CDS.1028).
- Hydroxy ethyl Thiamin diphosphate + Lipoamide -> Thiamine diphosphate + S-Acetyldihydrolipoamide in the cytosol. R03270 (EC 1.2.4.1), encoded by Latilactobacillus_curvatus_ELA204029__testmultiplegenomes.RAST.CDS.1027 and Latilactobacillus_curvatus_ELA204029__testmultiplegenomes.RAST.CDS.1028.
- CoA + S-Acetyldihydrolipoamide -> Acetyl-CoA + Dihydrolipoamide in the cytosol. acetyl CoA enzyme N6 dihydrolipoyllysine S acetyltransferase (EC 2.3.1.12), encoded by Latilactobacillus_curvatus_ELA204029__testmultiplegenomes.RAST.CDS.1026.
- NAD+ + L-Lactate <-> H+ + Pyruvate + NADH in the cytosol. S Lactate NAD plus oxidoreductase (EC 1.1.1.27), encoded by Latilactobacillus_curvatus_ELA204029__testmultiplegenomes.RAST.CDS.1418.
- NAD+ + Ethanol <-> H+ + NADH + Acetaldehyde in the cytosol. ethanol NAD plus oxidoreductase (EC 1.1.1.1, 1.1.1.71), encoded by Latilactobacillus_curvatus_ELA204029__testmultiplegenomes.RAST.CDS.380 or Latilactobacillus_curvatus_ELA204029__testmultiplegenomes.RAST.CDS.282 or Latilactobacillus_curvatus_ELA204029__testmultiplegenomes.RAST.CDS.142.
- Glyceraldehyde 3-phosphate <-> Dihydroxyacetone phosphate in the cytosol. D glyceraldehyde 3 phosphate aldose ketose isomerase (EC 5.3.1.1), encoded by Latilactobacillus_curvatus_ELA204029__testmultiplegenomes.RAST.CDS.406.
- Phosphate + NAD+ + Glyceraldehyde 3-phosphate <-> H+ + NADH + 3-Phospho-D-glyceroyl phosphate in the cytosol. D glyceraldehyde 3 phosphate NAD plus oxidoreductase phosphorylating (EC 1.2.1.12, 1.2.1.59), encoded by Latilactobacillus_curvatus_ELA204029__testmultiplegenomes.RAST.CDS.404.
- ATP + 3-Phospho-D-glycerate <-> ADP + 3-Phospho-D-glyceroyl phosphate in the cytosol. ATP 3 phospho D glycerate 1 phosphotransferase (EC 2.7.2.3), encoded by Latilactobacillus_curvatus_ELA204029__testmultiplegenomes.RAST.CDS.405.
- D-Glycerate 2-phosphate <-> 3-Phospho-D-glycerate in the cytosol. 2 Phospho D glycerate 2 3 phosphomutase (EC 5.4.2.1, 5.4.2.11, 5.4.2.12), encoded by Latilactobacillus_curvatus_ELA204029__testmultiplegenomes.RAST.CDS.1765 or Latilactobacillus_curvatus_ELA204029__testmultiplegenomes.RAST.CDS.1146.
- D-Glucose <-> glc_bD in the cytosol. D glucose 1 epimerase (EC 5.1.3.3), encoded by Latilactobacillus_curvatus_ELA204029__testmultiplegenomes.RAST.CDS.1072.
- H2O + Arbutin 6-phosphate -> Beta D glucose 6 phosphate + Hydroquinone in the cytosol. Arbutin 6 phosphate glucohydrolase (EC 3.2.1.86), encoded by Latilactobacillus_curvatus_ELA204029__testmultiplegenomes.RAST.CDS.1286 or Latilactobacillus_curvatus_ELA204029__testmultiplegenomes.RAST.CDS.909 or Latilactobacillus_curvatus_ELA204029__testmultiplegenomes.RAST.CDS.1634 or Latilactobacillus_curvatus_ELA204029__testmultiplegenomes.RAST.CDS.1795.
- Beta D glucose 6 phosphate <-> D-Fructose 6-phosphate in the cytosol. beta D Glucose 6 phosphate ketol isomerase (EC 5.3.1.9), encoded by Latilactobacillus_curvatus_ELA204029__testmultiplegenomes.RAST.CDS.642.
- H2O + salc6p -> Beta D glucose 6 phosphate + 2 Hydroxymethyl phenol in the cytosol. Salicin 6 phosphate glucohydrolase (EC 3.2.1.86), encoded by Latilactobacillus_curvatus_ELA204029__testmultiplegenomes.RAST.CDS.909 or Latilactobacillus_curvatus_ELA204029__testmultiplegenomes.RAST.CDS.1634 or Latilactobacillus_curvatus_ELA204029__testmultiplegenomes.RAST.CDS.1286 or Latilactobacillus_curvatus_ELA204029__testmultiplegenomes.RAST.CDS.1795.